One subsystem of AGORA2 Escherichia coli EC1846, a genome-scale metabolic model of Escherichia coli EC1846, version 2.01: 24 reactions and 36 genes.

- Citrate <=> cis-Aconitate + H2O in the cytosol. aconitase (half-reaction A, Citrate hydro-lyase) (EC 4.2.1.3), encoded by ECEC1846_RS24620 or (ECEC1846_RS16860 and ECEC1846_RS16860). MetaNetX MNXR443.
- cis-Aconitate + H2O <=> Isocitrate in the cytosol. aconitase (half-reaction B, Isocitrate hydro-lyase) (EC 4.2.1.3), encoded by ECEC1846_RS24620 or (ECEC1846_RS16860 and ECEC1846_RS16860). MetaNetX MNXR30609.
- Isocitrate + NAD+ => 2-Oxoglutarate + CO2 + NADH in the cytosol. isocitrate dehydrogenase NAD irreversible, no gene assigned.
- 2-Oxoglutarate + H+ + Thiamine diphosphate => 3-Carboxy-1-hydroxypropyl-ThPP + CO2 in the cytosol. 2-oxoglutarate dehydrogenase (EC 1.2.4.2), encoded by 1005541.3.104_13.peg or 1005541.3.757_11.peg or 1005541.3.758_12.peg. MetaNetX MNXR70375.
- 3-Carboxy-1-hydroxypropyl-ThPP + lipoamide <=> S-Succinyldihydrolipoamide + Thiamine diphosphate in the cytosol. 3-Carboxy-1-hydroxypropyl-ThPP:lipoamide (EC 1.2.4.2), encoded by 1005541.3.104_13.peg or 1005541.3.757_11.peg or 1005541.3.758_12.peg. MetaNetX MNXR79613.
- Isocitrate + NADP+ => 2-Oxoglutarate + CO2 + NADPH in the cytosol. Isocitrate Dehydrogenase (NADP) (EC 1.1.1.42), encoded by 1005541.3.1499_7.peg.
- Isocitrate => glyoxylate + Succinate in the cytosol. Isocitrate lyase (EC 4.1.3.1), encoded by 1005541.3.4859_41.peg. MetaNetX MNXR31733.
- FAD + Succinate => FADH2 + Fumarate in the cytosol. succinate dehydrogenase, no gene assigned.
- Fumarate + Menaquinol 8 => Menaquinone 8 + Succinate in the cytosol. fumarate reductase (EC 1.3.99.1), encoded by 1005541.3.5031_26.peg or 1005541.3.5032_24.peg. MetaNetX MNXR26704.
- Menaquinone 8 + Succinate => Fumarate + Menaquinol 8 in the cytosol. succinate dehydrogenase (irreversible) (menaquinone8), encoded by 1005541.3.752_29.peg or 1005541.3.753_33.peg.
- 2-Demethylmenaquinol 8 + Fumarate => 2-Demethylmenaquinone 8 + Succinate in the cytosol. fumarate reductase (EC 1.3.99.1), encoded by 1005541.3.5031_26.peg or 1005541.3.5032_24.peg. MetaNetX MNXR69006.
- Ubiquinone-8 + Succinate => Fumarate + Ubiquinol-8 in the cytosol. succinate dehydrogenase (irreversible) (EC 1.3.5.2), encoded by 1005541.3.752_29.peg or 1005541.3.753_33.peg. MetaNetX MNXR69008.
- Fumarate + Ubiquinol-8 => Ubiquinone-8 + Succinate in the cytosol. fumarate reductase (EC 1.3.99.1), no gene assigned.
- ATP + CoA + Succinate <=> ADP + phosphate + Succinyl-CoA in the cytosol. succinyl-CoA synthetase (ADP-forming) (EC 6.2.1.5), encoded by 1005541.3.759_21.peg or 1005541.3.760_20.peg. MetaNetX MNXR4958.
- dihydrolipoamide + Succinyl-CoA => S-Succinyldihydrolipoamide + CoA in the cytosol. succinyl-CoA:enzyme N6-(dihydrolipoyl)lysine S-succinyltransferase, irreversible, encoded by 1005541.3.104_13.peg or 1005541.3.757_11.peg or 1005541.3.758_12.peg.
- Fumarate + H2O <=> L-malate in the cytosol. Fumarase (EC 4.2.1.2), encoded by 1005541.3.2033_36.peg or 1005541.3.2034_34.peg or 1005541.3.4999_35.peg or 1005541.3.5017_36.peg or 1005541.3.764_37.peg. Rhea 12463; KEGG R01082; MetaNetX MNXR99705.
- FAD + L-malate => FADH2 + Oxaloacetate in the cytosol. (S)-Malate:FAD oxidoreductase, irreversible, encoded by ECEC1846_RS11425 or WP_000758066.1.
- L-malate + NAD+ <=> H+ + NADH + Oxaloacetate in the cytosol. Malate Dehydrogenase (EC 1.1.1.299, 1.1.1.37), encoded by 1005541.3.4007_38.peg. Rhea 21435; KEGG R00342; MetaNetX MNXR101439.
- ITP(3-) + Oxaloacetate => CO2 + IDP(3-) + Phosphoenolpyruvate in the cytosol. ITP oxaloacetate carboxy lyase adding ITP phosphoenolpyruvate forming, irreversible, encoded by ECEC1846_RS04110.
- Citrate + CoA + H+ <=> Acetyl-CoA + H2O + Oxaloacetate in the cytosol. Oxaloacetate synthase, reversible (EC 2.3.3.1, 2.3.3.3, 4.1.3.7), encoded by 1005541.3.750.peg. MetaNetX MNXR1298.
- ATP + Oxaloacetate => ADP + CO2 + Phosphoenolpyruvate in the cytosol. phosphoenolpyruvate carboxykinase (EC 4.1.1.49), encoded by ECEC1846_RS05435.
- L-malate + NAD+ => CO2 + NADH + Pyruvate in the cytosol. malic enzyme (NAD) (EC 1.1.1.38), encoded by WP_000433455.1 or ECEC1846_RS16085. MetaNetX MNXR3470.
- Citrate => Acetate + Oxaloacetate in the cytosol. Citrate Lyase (EC 4.1.3.6), encoded by ECEC1846_RS22070 or ECEC1846_RS22075 or ECEC1846_RS22065. Rhea 10763; KEGG R00362; MetaNetX MNXR96731.
- FADH2 + Ubiquinone-8 <=> FAD + Ubiquinol-8 in the cytosol. succinate dehyrdogenase (EC 1.3.99.1), encoded by ((ECEC1846_RS21600 or ECEC1846_RS01295 or WP_000775540.1) and (ECEC1846_RS21595 or ECEC1846_RS01300)) or ECEC1846_RS0125515 or ECEC1846_RS21605. MetaNetX MNXR84240.

Subsystem: Citric acid cycle